Pentose phosphate pathway in Helicobacter pylori HP250ASii
Subsystem of AGORA2 Helicobacter pylori HP250ASii, a genome-scale metabolic model of Helicobacter pylori HP250ASii, version 2.01. It holds 19 reactions and 15 genes.
Reactions are grouped by the subsystem they have in other AGORA2 strains.

reaction | equation | compartment | EC | gene rule | PMID
ARABI: arabinose isomerase | D-Arabinose <-> D-ribulose | cytoplasm | 5.3.1.3 | - | -
RBK_Dr: D-ribulokinase (reversible) | ATP + D-ribulose <-> ADP + H+ + D-ribulose 5-phosphate(2-) | cytoplasm | 2.7.1.16, 2.7.1.47 | HMPREF1442_RS07685 | -
RPE: Ribulose 5-Phosphate 3-Epimerase | D-ribulose 5-phosphate(2-) <-> D-xylulose 5-phosphate(2-) | cytoplasm | 5.1.3.1 | WP_025448451.1 or HMPREF1442_RS05605 | -
TDPGAT: D-xylulose-5-phosphate:thiamin diphosphate glycolaldehydetransferase | H+ + Thiamine diphosphate + D-xylulose 5-phosphate(2-) <-> alpha,beta-Dihydroxyethyl-ThDP + Glyceraldehyde 3-phosphate | cytoplasm | - | WP_025448468.1 | -
TALA: Transaldolase | Glyceraldehyde 3-phosphate + Sedoheptulose 7-phosphate <-> D-Erythrose 4-phosphate + D-Fructose 6-phosphate | cytoplasm | 2.2.1.2 | 1159070.3.209_41.peg | -
FBA3: Sedoheptulose 1,7-bisphosphate D-glyceraldehyde-3-phosphate-lyase | Sedoheptulose 1,7-bisphosphate <-> Dihydroxyacetone phosphate + D-Erythrose 4-phosphate | cytoplasm | 4.1.2.13 | HMPREF1442_RS06970 | -
TKT2: Transketolase | D-Erythrose 4-phosphate + D-xylulose 5-phosphate(2-) <-> D-Fructose 6-phosphate + Glyceraldehyde 3-phosphate | cytoplasm | 2.2.1.1 | 1159070.3.772_42.peg | -
TKT1: Transketolase | alpha-D-Ribose 5-phosphate + D-xylulose 5-phosphate(2-) <-> Glyceraldehyde 3-phosphate + Sedoheptulose 7-phosphate | cytoplasm | 2.2.1.1 | 1159070.3.772_42.peg | -
G6PBDH: beta-D-Glucose-6-phosphateNADP+ 1-oxoreductase | beta-D-glucose 6-phosphate + NADP+ <-> 6-phospho-D-glucono-1,5-lactone + H+ + NADPH | cytoplasm | 1.1.1.49 | 1159070.3.1524_46.peg | -
G6PDH2r: Glucose 6-Phosphate Dehydrogenase | D-Glucose 6-phosphate + NADP+ <-> 6-phospho-D-glucono-1,5-lactone + H+ + NADPH | cytoplasm | 1.1.1.363, 1.1.1.49 | 1159070.3.1524_46.peg | -
PGL: 6-Phosphogluconolactonase | 6-phospho-D-glucono-1,5-lactone + H2O -> 6-Phospho-D-gluconate + H+ | cytoplasm | 3.1.1.31 | 1159070.3.1523_31.peg | -
EDD: 6-phosphogluconate dehydratase | 6-Phospho-D-gluconate -> 2-Dehydro-3-deoxy-D-gluconate 6-phosphate + H2O | cytoplasm | 4.2.1.12 | 1159070.3.1525_2.peg | -
EDA: 2-dehydro-3-deoxy-phosphogluconate aldolase | 2-Dehydro-3-deoxy-D-gluconate 6-phosphate -> Glyceraldehyde 3-phosphate + Pyruvate | cytoplasm | 4.1.2.14 | - | -
GLCDepp: Glucose dehydrogenase (ubiquinone-8 as acceptor), periplasmatic | D-glucose [periplasm] + H2O [periplasm] + Ubiquinone-8 [cytoplasm] -> D-gluconate [periplasm] + H+ [periplasm] + Ubiquinol-8 [cytoplasm] | several | - | - | -
GNK: gluconokinase | ATP + D-gluconate -> 6-Phospho-D-gluconate + ADP + H+ | cytoplasm | 2.7.1.12 | - | -
HMR_9800: ATP:Sedoheptulose 1-Phosphotransferase | Sedoheptulose + ATP <-> Sedoheptulose 1-phosphate + ADP + H+ | cytoplasm | 2.7.1.3 | WP_001949809.1 | -
PPM: Phosphopentomutase | alpha-D-Ribose 1-phosphate <-> alpha-D-Ribose 5-phosphate | cytoplasm | 5.4.2.-, 5.4.2.2, 5.4.2.7 | WP_001949648.1 or HMPREF1442_RS09075 | -
PRPPS: Phosphoribosylpyrophosphate Synthetase | ATP + alpha-D-Ribose 5-phosphate <-> AMP + H+ + 5-Phospho-alpha-D-ribose 1-diphosphate | cytoplasm | 2.7.6.1 | WP_001878347.1 or HMPREF1442_RS05940 | -
r0570: 2-Deoxy-D-Ribose 1-Phosphate 1, 5-Phosphomutase Ec:5.4.2.7 | 2-Deoxy-D-ribose 1-phosphate <-> 2-deoxy-D-ribose 5-phosphate(2-) | cytoplasm | 5.4.2.7 | WP_001949648.1 or HMPREF1442_RS09075 | -

Genes: 1159070.3.1525_2.peg, HMPREF1442_RS06970, 1159070.3.1524_46.peg, WP_001949809.1, 1159070.3.1523_31.peg, WP_001949648.1, HMPREF1442_RS09075, WP_001878347.1, HMPREF1442_RS05940, HMPREF1442_RS07685, WP_025448451.1, HMPREF1442_RS05605, 1159070.3.209_41.peg, WP_025448468.1, 1159070.3.772_42.peg